Polycyclic aromatic hydrocarbon degradation in Streptococcus oralis (strain Uo5)
Subsystem of Path2Models BMID000000140994, a genome-scale metabolic model of Streptococcus oralis (strain Uo5). It holds 1 reaction.
The model assigns no subsystems; reactions are grouped by the KEGG pathway of their KEGG reaction, so a group may be only a fragment of its pathway. Arrows are two-way because the pipeline did not curate directions.

reaction | equation | compartment | EC | gene rule | PMID
Protocatechuate:oxygen 3,4-oxidoreductase (decyclizing) | 2 H(+) + 3-carboxy-cis,cis-muconate(3-) <-> 3,4-dihydroxybenzoate + dioxygen | intracellular | 1.13.11.3 | - | -